MEint3163 (celawson87/reverseEcology), a genome-scale metabolic model of an organism or community that the file does not name: subsystems with one or two reactions
The model file names no subsystems; reactions are grouped by the subsystem or pathway that their identifiers have in BiGG, VMH, KEGG or MetaCyc, so a group may be only a fragment of its pathway.

Lysine degradation
1. Butanoyl-CoA:(acceptor) 2,3-oxidoreductase (rxn00868_c), EC 1.3.1.44, 1.3.8.1
   NADH + H+ + Crotonyl-CoA → NAD + Butyryl-CoA  (cytosol)
   Genes: MEint3163_CDS_2576 or MEint3163_CDS_1843 or MEint3163_CDS_3253 or MEint3163_CDS_2106 or MEint3163_CDS_3453 or MEint3163_CDS_2573 or MEint3163_CDS_2876

Lipoic acid metabolism
1. ATP:lipoate adenylyltransferase (rxn07584_c), EC 2.7.7.63
   ATP + H+ + Lipoate ⇌ PPi + Lipoyl-AMP  (cytosol)
   Genes: MEint3163_CDS_3372

Thiamine metabolism
1. 1-Deoxy-D-xylulose-5-phosphate pyruvate-lyase (carboxylating) (rxn03909_c), EC 2.2.1.7
   Pyruvate + H+ + Glyceraldehyde3-phosphate → CO2 + 1-deoxy-D-xylulose5-phosphate  (cytosol)
   Genes: MEint3163_CDS_2138

D-Glutamine and D-glutamate metabolism
1. L-Glutamate racemase (rxn00193_c), EC 5.1.1.3
   L-Glutamate ⇌ D-Glutamate  (cytosol)
   Genes: MEint3163_CDS_1901
2. UDP-N-acetylmuramoyl-L-alanine:D-glutamate ligase(ADP-forming) (rxn02008_c), EC 6.3.2.9
   ATP + D-Glutamate + UDP-N-acetylmuramoyl-L-alanine → ADP + Phosphate + H+ + UDP-N-acetylmuramoyl-L-alanyl-D-glutamate  (cytosol)
   Genes: MEint3163_CDS_3365

Methane metabolism
1. D-Fructose-1,6-bisphosphate D-glyceraldehyde-3-phosphate-lyase (rxn00786_c), EC 4.1.2.13
   D-fructose-1,6-bisphosphate ⇌ Glycerone-phosphate + Glyceraldehyde3-phosphate  (cytosol)
   Genes: MEint3163_CDS_3314
2. 5,10-Methylenetetrahydromethanopterin:coenzyme-F420 oxidoreductase (rxn03085_c), EC 1.5.98.2, 1.5.99.11
   Reduced coenzyme F420 + 5,10-Methylenetetrahydromethanopterin ⇌ Coenzyme F420 + 5-Methyl-H4MPT  (cytosol)
   Genes: MEint3163_CDS_2896

Aminobenzoate degradation
1. 4-Nitrophenyl phosphate phosphohydrolase (rxn02166_c), EC 3.1.3.1, 3.1.3.2, 3.1.3.41
   H2O + 4-Nitrophenyl phosphate → Phosphate + H+ + PNP  (cytosol)
   Genes: MEint3163_CDS_3428

Phenylalanine metabolism
1. (S)-3-hydroxyacyl-CoA:NAD+ oxidoreductase (rxn04750_c), EC 1.1.1.157, 1.1.1.35
   NAD + (3S)-3-Hydroxyadipyl-CoA ⇌ NADH + H+ + 3-Oxoadipyl-CoA  (cytosol)
   Genes: unknown gene and MEint3163_CDS_2353

Selenocompound metabolism
1. ATP:selenide, water phosphotransferase (rxn02569_c), EC 2.7.9.3
   H2O + ATP + Selenide ⇌ Phosphate + AMP + 2 H+ + Selenophosphate  (cytosol)
   Genes: MEint3163_CDS_1000

Propanoate metabolism
1. Glycerone-phosphate phospho-lyase (rxn00748_c), EC 4.2.3.3
   Glycerone-phosphate → Phosphate + H+ + 2-Oxopropanal  (cytosol)
   Genes: MEint3163_CDS_2723

D-Alanine metabolism
1. L-Alanine racemase (rxn00283_c), EC 5.1.1.1
   L-Alanine ⇌ D-Alanine  (cytosol)
   Genes: MEint3163_CDS_3599
2. D-AlanineD-Alanine ligase (ADP-forming) (rxn00851_c), EC 6.3.2.4
   ATP + 2 D-Alanine → ADP + Phosphate + H+ + Ala-Ala  (cytosol)
   Genes: MEint3163_CDS_3341

Inositol phosphate metabolism
1. myo-Inositol 4-phosphate phosphahydrolase (rxn00882_c), EC 3.1.3.25
   H2O + Inositol 4-phosphate → Phosphate + H+ + L-Inositol  (cytosol)
   Genes: MEint3163_CDS_2395 or MEint3163_CDS_3522
2. myo-Inositol 1-phosphate phosphahydrolase (rxn00881_c), EC 3.1.3.25
   H2O + Inositol 1-phosphate → Phosphate + H+ + L-Inositol  (cytosol)
   Genes: MEint3163_CDS_2395 or MEint3163_CDS_3522

Starch and sucrose metabolism
1. 1,4-beta-D-Glucan glucohydrolase (rxn00222_c), EC 3.2.1.21, 3.2.1.74
   H2O + CELB → 2 D-Glucose  (cytosol)
   Genes: MEint3163_CDS_2659
2. beta-D-Glucoside glucohydrolase (rxn00020_c), EC 3.2.1.21
   H2O + CELB → 2 beta-D-Glucose  (cytosol)
   Genes: MEint3163_CDS_2659

Taurine and hypotaurine metabolism
1. Taurine, 2-oxoglutarate:O2 oxidoreductase (sulfite-forming) (rxn03630_c), EC 1.14.11.17
   O2 + 2-Oxoglutarate + Taurine → CO2 + Succinate + Sulfite + Aminoacetaldehyde  (cytosol)
   Genes: MEint3163_CDS_2025

Butanoate metabolism
1. Acetoacetate:CoA ligase (AMP-forming) (rxn00988_c), EC 6.2.1.16
   ATP + CoA + H+ + Acetoacetate → PPi + AMP + Acetoacetyl-CoA  (cytosol)
   Genes: MEint3163_CDS_2639 or ((MEint3163_CDS_2780 or MEint3163_CDS_2570 or MEint3163_CDS_2424 or MEint3163_CDS_2335 or MEint3163_CDS_3229 or MEint3163_CDS_2678 or MEint3163_CDS_3394 or MEint3163_CDS_3494 or MEint3163_CDS_2431 or MEint3163_CDS_1981 or MEint3163_CDS_2731 or MEint3163_CDS_3460 or MEint3163_CDS_2014 or MEint3163_CDS_2574) and unknown gene)

ophiobolin F biosynthesis
1. GGTT (rxn05287_c), EC 2.5.1.81
   Isopentenyldiphosphate + Geranylgeranyl diphosphate → PPi + pendp  (cytosol)
   Genes: MEint3163_CDS_2716

superpathway of phospholipid biosynthesis I (bacteria)
1. stearoyl-glycerol-3-phosphate O-acyltransferase (rxn10204_c), EC 2.3.1.15
   Glycerol-3-phosphate + strcoa → CoA + 1-octadecanoyl-sn-glycerol 3-phosphate  (cytosol)
   Genes: (MEint3163_CDS_2050 or MEint3163_CDS_1215) and MEint3163_CDS_2113

Carbon fixation in photosynthetic organisms
1. D-Fructose 6-phosphate:D-glyceraldehyde-3-phosphate glycolaldehyde (rxn00785_c), EC 2.2.1.1
   D-fructose-6-phosphate + Glyceraldehyde3-phosphate ⇌ D-Xylulose5-phosphate + D-Erythrose4-phosphate  (cytosol)
   Genes: MEint3163_CDS_3652
2. Sedoheptulose 1,7-bisphosphate D-glyceraldehyde-3-phosphate-lyase (rxn01334_c), EC 4.1.2.-, 4.1.2.13
   Sedoheptulose 1,7-bisphosphate ⇌ Glycerone-phosphate + D-Erythrose4-phosphate  (cytosol)
   Genes: MEint3163_CDS_3314

Sulfur metabolism
1. adenosine 3',5'-bisphosphate,sulfite:oxidized-thioredoxin oxidoreductase (rxn05239_c), EC 1.8.4.8
   3-phosphoadenylylsulfate + trdrd → Adenosine 3-5-bisphosphate + Sulfite + trdox  (cytosol)
   Genes: MEint3163_CDS_3272 and MEint3163_CDS_3272
2. FMNH2-dependent monooxygenase (methanesulfonate) (rxn08468_c), EC 1.14.14.34
   O2 + FMNH2 + methanesulfonate → H2O + FMN + Formaldehyde + Sulfite  (cytosol)
   Genes: MEint3163_CDS_3304 or MEint3163_CDS_3353

ATP biosynthesis
1. ATP synthase (four protons for one ATP) (rxn10042_c), EC 3.6.3.14, 7.1.2.2
   ADP [cytosol] + Phosphate [cytosol] + 4 H+ [extracellular] ⇌ H2O [cytosol] + ATP [cytosol] + 3 H+ [cytosol]
   Genes: unknown genes and MEint3163_CDS_3539 and unknown gene and MEint3163_CDS_3536 and MEint3163_CDS_3537 and MEint3163_CDS_3538 and unknown gene and MEint3163_CDS_3535

long-chain fatty acid activation
1. fatty-acid--CoA ligase (octadecanoate) (rxn09449_c), EC 6.2.1.3
   ATP + CoA + H+ + ocdca → PPi + AMP + strcoa  (cytosol)
   Genes: MEint3163_CDS_2780 or MEint3163_CDS_2570 or MEint3163_CDS_2424 or MEint3163_CDS_2335 or MEint3163_CDS_3229 or MEint3163_CDS_2678 or MEint3163_CDS_3394 or MEint3163_CDS_3494 or MEint3163_CDS_2431 or MEint3163_CDS_1981 or MEint3163_CDS_2731 or MEint3163_CDS_3460 or MEint3163_CDS_2014 or MEint3163_CDS_2574
2. fatty-acid--CoA ligase (tetradecanoate) (rxn05736_c), EC 6.2.1.3
   ATP + CoA + H+ + Myristic acid → PPi + AMP + Myristoyl-CoA  (cytosol)
   Genes: MEint3163_CDS_2780 or MEint3163_CDS_2570 or MEint3163_CDS_2424 or MEint3163_CDS_2335 or MEint3163_CDS_3229 or MEint3163_CDS_2678 or MEint3163_CDS_3394 or MEint3163_CDS_3494 or MEint3163_CDS_2431 or MEint3163_CDS_1981 or MEint3163_CDS_2731 or MEint3163_CDS_3460 or MEint3163_CDS_2014 or MEint3163_CDS_2574

Butirosin and neomycin biosynthesis
1. FMNH2:NADP+ oxidoreductase (rxn03975_c), EC 1.5.1.-, 1.5.1.29, 1.5.1.38
   NADPH + FMN + H+ → NADP + FMNH2  (cytosol)
   Genes: MEint3163_CDS_3064 or MEint3163_CDS_3505

Nitrogen metabolism
1. Carbonic acid hydro-lyase (rxn00102_c), EC 4.2.1.1
   H+ + H2CO3 ⇌ H2O + CO2  (cytosol)
   Genes: MEint3163_CDS_1907 or MEint3163_CDS_3696

superpathway of histidine, purine, and pyrimidine biosynthesis
1. dihydoorotic acid dehydrogenase (quinone8) (rxn08335_c), EC 1.3.3.1, 1.3.5.2
   S-Dihydroorotate + Ubiquinone-8 → Orotate + Ubiquinol-8  (cytosol)
   Genes: unknown gene and MEint3163_CDS_2816

Synthesis and degradation of ketone bodies
1. (S)-3-Hydroxy-3-methylglutaryl-CoA acetoacetyl-CoA-lyase (rxn01454_c), EC 2.3.3.10, 4.1.3.5
   H2O + Acetyl-CoA + Acetoacetyl-CoA → CoA + H+ + HMG-CoA  (cytosol)
   Genes: MEint3163_CDS_3104

Benzoate degradation
1. (S)-3-Hydroxybutanoyl-CoA:NADP+ oxidoreductase (rxn01452_c), EC 1.1.1.157
   NADP + (S)-3-Hydroxybutyryl-CoA ⇌ NADPH + H+ + Acetoacetyl-CoA  (cytosol)
   Genes: MEint3163_CDS_2353
2. 4-Carboxymethylbut-3-en-4-olide enol-lactonohydrolase (rxn02144_c), EC 3.1.1.24
   H2O + 3-oxoadipate-enol-lactone → H+ + 3-Oxoadipate  (cytosol)
   Genes: MEint3163_CDS_1824

Tryptophan metabolism
1. 3-Hydroxy-L-kynurenine hydrolase (rxn01930_c), EC 3.7.1.3
   H2O + 3-Hydroxy-L-kynurenine → L-Alanine + H+ + 3-Hydroxyanthranilate  (cytosol)
   Genes: MEint3163_CDS_2131

aerobic respiration I (cytochrome c)
1. succinate dehydrogenase (irreversible) (rxn09272_c), EC 1.3.5.1, 1.3.99.1
   Succinate + Ubiquinone-8 ⇌ Fumarate + Ubiquinol-8  (cytosol)
   Genes: (MEint3163_CDS_2625 and MEint3163_CDS_2624) or unknown genes and MEint3163_CDS_2488) or MEint3163_CDS_2624

enterobacterial common antigen biosynthesis
1. UDP-N-acetylglucosamine:undecaprenylphosphate N-acetylglucosamine -1-phosphate transferase (rxn08040_c), EC 2.7.8.33
   UDP-N-acetylglucosamine + Undecaprenylphosphate ⇌ UMP + Undecaprenyl diphospho N-acetyl-glucosamine  (cytosol)
   Genes: MEint3163_CDS_3546

choline-O-sulfate degradation
1. Choline sulfate sulfohydrolase (rxn00756_c), EC 3.1.6.6
   H2O + Choline sulfate → Sulfate + H+ + Choline  (cytosol)
   Genes: MEint3163_CDS_3112

rubber biosynthesis
1. Farnesyl diphosphate:Isopentenyl diphosphate farnesyl transferase (rxn03843_c), EC 2.5.1.-
   Isopentenyldiphosphate + Farnesyldiphosphate → PPi + trans,trans,cis-Geranylgeranyl diphosphate  (cytosol)
   Genes: MEint3163_CDS_1538

Fructose and mannose metabolism
1. D-Mannose 6-phosphate 1,6-phosphomutase (rxn01329_c), EC 5.4.2.8
   D-mannose-6-phosphate ⇌ D-Mannose1-phosphate  (cytosol)
   Genes: MEint3163_CDS_2226

Carbon fixation pathways in prokaryotes
1. Succinate:(acceptor) oxidoreductase (rxn00288_c), EC 1.3.99.1
   Fumarate + FADH2 → FAD + Succinate  (cytosol)
   Genes: (MEint3163_CDS_2625 and unknown gene and MEint3163_CDS_2624) or MEint3163_CDS_2488

(aminomethyl)phosphonate degradation
1. Pyrophosphate phosphohydrolase (rxn00001_c), EC 3.6.1.1
   H2O + PPi → 2 Phosphate + 2 H+  (cytosol)
   Genes: MEint3163_CDS_3194

acetoin degradation
1. Acetoin dehydrogenase (rxn09953_c), EC 2.3.1.190
   NAD + CoA + ACTN ⇌ NADH + Acetyl-CoA + H+ + Acetaldehyde  (cytosol)
   Genes: unknown genes and (MEint3163_CDS_2081 or MEint3163_CDS_3257) and MEint3163_CDS_2080